Pyrimidine catabolism in Shigella dysenteriae 225 75
Subsystem of AGORA2 Shigella dysenteriae 225 75, a genome-scale metabolic model of Shigella dysenteriae 225 75, version 2.01. It holds 10 reactions and 6 genes.

- dUTP + H2O → dUMP + H+ + Diphosphate in the cytosol. DUTP Diphosphatase (EC 3.6.1.-, 3.6.1.23, 3.6.1.9), encoded by BD80_RS02480. Rhea 10251; KEGG R02100; MetaNetX MNXR97822.
- dUMP + H2O → Deoxyuridine + phosphate in the cytosol. 5-Nucleotidase (dUMP) (EC 3.1.3.5, 3.1.3.89), encoded by BD80_RS19095 or BD80_RS07155. Rhea 29358; KEGG R02102; MetaNetX MNXR102028.
- H2O + UMP → phosphate + Uridine in the cytosol. 5-Nucleotidase (UMP) (EC 3.1.3.5), encoded by BD80_RS19095. Rhea 29362; KEGG R00963; MetaNetX MNXR102032.
- phosphate + Uridine ⇌ alpha-D-Ribose 1-phosphate + uracil in the cytosol. Pyrimidine-Nucleoside Phosphorylase (Uracil) (EC 2.4.2.2, 2.4.2.3), encoded by BD80_RS03370. Rhea 24391; KEGG R01876; MetaNetX MNXR103377.
- dCMP + H2O → Deoxycytidine + phosphate in the cytosol. 5-Nucleotidase (dCMP) (EC 3.1.3.5, 3.1.3.89), encoded by BD80_RS19095. Rhea 29366; KEGG R01664; MetaNetX MNXR102033.
- Deoxycytidine + H2O + H+ → Deoxyuridine + Ammonium in the cytosol. Deoxycytidine Deaminase (EC 3.5.4.5), encoded by BD80_RS12170. Rhea 13436; KEGG R02485; MetaNetX MNXR97207.
- CMP + H2O → Cytidine + phosphate in the cytosol. 5-Nucleotidase (CMP) (EC 3.1.3.5, 3.1.3.91), encoded by BD80_RS19095. Rhea 29370; KEGG R00511; MetaNetX MNXR102034.
- Cytidine + H2O + H+ → Ammonium + Uridine in the cytosol. Cytidine Deaminase (EC 3.5.4.5), encoded by BD80_RS12170. Rhea 16072; KEGG R01878; MetaNetX MNXR97039.
- dTMP + H2O → phosphate + Thymidine in the cytosol. 5-Nucleotidase (dTMP) (EC 3.1.3.35, 3.1.3.5, 3.1.3.89), encoded by BD80_RS19095. Rhea 11083; KEGG R01569; MetaNetX MNXR102035.
- phosphate + Thymidine ⇌ 2-Deoxy-D-ribose 1-phosphate + Thymine in the cytosol. Thymidine Phosphorylase (EC 2.4.2.2, 2.4.2.4), encoded by BD80_RS20880. KEGG R01570; MetaNetX MNXR104887.